Valine, leucine and isoleucine degradation in Streptomyces coelicolor A3(2)
Subsystem of model_cameo (sulheim/iKS1317), a genome-scale metabolic model of Streptomyces coelicolor A3(2). It holds 11 reactions and 27 genes.
The model file names no subsystems; reactions are grouped by the subsystem or pathway that their identifiers have in BiGG, VMH, KEGG or MetaCyc, so a group may be only a fragment of its pathway.

1. 3-hydroxyacyl-CoA dehydratase (3-hydroxyisobutyryl-CoA) (ECOAH12), EC 4.2.1.17
   H2O + 2-Methylprop-2-enoyl-CoA → (S)-3-Hydroxyisobutyryl-CoA  (cytoplasm)
   Genes: SCO4384 or SCO6732

2. methylcrotonoyl-CoA carboxylase (MCCC), EC 6.4.1.4
   3-Methylbut-2-enoyl-CoA + ATP + Bicarbonate → Phosphate + ADP + H+ + 3-Methylglutaconyl-CoA  (cytoplasm)
   Genes: SCO2776 and SCO2777

3. methylglutaconyl-CoA hydratase (MGCH), EC 4.2.1.18
   H2O + 3-Methylglutaconyl-CoA ⇌ Hydroxymethylglutaryl-CoA  (cytoplasm)

4. 2-oxoisovalerate dehydrogenase (acylating; 4-methyl-2-oxopentaoate) (OIVD1r), EC 1.2.1, 1.2.1.25
   CoA + 4-Methyl-2-oxopentanoate + NAD+ → NADH + Isovaleryl-CoA + CO2  (cytoplasm)
   Genes: ((SCO3816 and SCO3817) or (SCO3830 and SCO3831)) and (SCO3815 or SCO3829) and (SCO0884 or SCO2180 or SCO4919)

5. 2-oxoisovalerate dehydrogenase (acylating; 3-methyl-2-oxobutanoate) (OIVD2), EC 1.2.1.25
   CoA + NAD+ + 3-Methyl-2-oxobutanoate → Isobutyryl-CoA + NADH + CO2  (cytoplasm)
   Genes: ((SCO3816 and SCO3817) or (SCO3830 and SCO3831)) and (SCO3815 or SCO3829) and (SCO0884 or SCO2180 or SCO4919)

6. 2-oxoisovalerate dehydrogenase (acylating; 3-methyl-2-oxopentanoate) (OIVD3), EC 1.2.1, 1.2.1.25
   (S)-3-Methyl-2-oxopentanoate + CoA + NAD+ → NADH + CO2 + 2-Methylbutanoyl-CoA  (cytoplasm)
   Genes: ((SCO3816 and SCO3817) or (SCO3830 and SCO3831)) and (SCO3815 or SCO3829) and (SCO0884 or SCO2180 or SCO4919)

7. acyl-CoA dehydrogenase (2-Methyl-butanoyl-CoA) (ACOADH1), EC 1.3.99.3
   2-Methylbutanoyl-CoA + FAD → FADH2 + trans-2-Methylbut-2-enoyl-CoA  (cytoplasm)
   Genes: SCO2779

8. 2-Methylprop-2-enoyl-CoA (2-Methylbut-2-enoyl-CoA) (ECOAH9ir), EC 4.2.1.17
   H2O + trans-2-Methylbut-2-enoyl-CoA → (S)-3-Hydroxy-2-methylbutyryl-CoA  (cytoplasm)
   Genes: SCO4384 or SCO6732

9. 3-hydroxyacyl-CoA dehydrogenase (2-Methylacetoacetyl-CoA) (HACD9), EC 1.1.1.178, 1.1.1.35
   NAD+ + (S)-3-Hydroxy-2-methylbutyryl-CoA ⇌ 2-Methyl-3-acetoacetyl-CoA + H+ + NADH  (cytoplasm)
   Genes: SCO6732

10. acetyl-CoA C-acetyltransferase (MACCOAT), EC 2.3.1.16, 2.3.1.9
   2-Methyl-3-acetoacetyl-CoA + CoA ⇌ Acetyl-CoA + Propanoyl-CoA  (cytoplasm)
   Genes: SCO3079 or SCO4502 or SCO5399 or SCO6731 or SCO6788 or SCO1324 or SCO6027 or SCO6701 or SCO6967

11. Aldehyde dehydrogenase (NAD+) (ALDH), EC 1.2.1.3
   (S)-Methylmalonate semialdehyde + H2O + NAD+ → NADH + Methylmalonate + 2 H+  (cytoplasm)
   Genes: SCO1706 or SCO3420 or SCO4913 or SCO5679

Genes: SCO3079, SCO4502, SCO5399, SCO6731, SCO6788, SCO1324, SCO6027, SCO6701, SCO6967, SCO2779, SCO4384, SCO6732, SCO2776, SCO2777, SCO3816, SCO3817, SCO3830, SCO3831, SCO3815, SCO3829, SCO0884, SCO2180, SCO4919, SCO1706, SCO3420, SCO4913, SCO5679